One subsystem of Photobacterium profundum SS9 SEED model (ModelSEED/ProjectNotebooks), a genome-scale metabolic model of Photobacterium profundum SS9: 3 reactions and 2 genes.

1. MECDPDH
   NADH + H+ + 2-C-methyl-D-erythritol2-4-cyclodiphosphate -> H2O + NAD + 1-Hydroxy-2-methyl-2-butenyl 4-diphosphate  (cytosol)
   Genes: peg.2987

2. 1-hydroxy-2-methyl-2-(E)-butenyl 4-diphosphate reductase (ipdp), EC 1.17.1.2
   NADH + H+ + 1-Hydroxy-2-methyl-2-butenyl 4-diphosphate -> H2O + NAD + Isopentenyldiphosphate  (cytosol)
   Genes: peg.2823

3. 1-hydroxy-2-methyl-2-(E)-butenyl 4-diphosphate reductase (dmpp), EC 1.17.1.2
   NADH + H+ + 1-Hydroxy-2-methyl-2-butenyl 4-diphosphate -> H2O + NAD + DMAPP  (cytosol)
   Genes: peg.2823

Subsystem: Isoprenoid Biosynthesis